pyruvate decarboxylation to acetyl CoA in an organism or community that the file does not name
Subsystem of Model Exported from COBRA Toolbox (sybirg/S12_gem), a genome-scale metabolic model of an organism or community that the file does not name. It holds 3 reactions and 5 genes.

reaction | equation | compartment | EC | gene rule | PMID
RXN0-1132: dihydrolipoamide dehydrogenase;lipoate acetyltransferase N6-(dihydrolipoyl)lysine:NAD+ oxidoreductase;dihydrolipoyl dehydrogenase | NAD+ + Pyruvate-dehydrogenase-dihydrolipoate → NADH + H+ + Pyruvate-dehydrogenase-lipoate | unknownCompartment1 | - | RPPX_RS01055 or RPPX_RS02190 or RPPX_RS09675 | 13767908, 13471525, 16746974, 10966480
RXN0-1134: pyruvate dehydrogenase;pyruvate dehydrogenase (lipoamide);pyruvate:[dihydrolipoyllysine-residue acetyltransferase]-lipoyllysine 2-oxidoreductase | H+ + pyruvate + Pyruvate-dehydrogenase-lipoate → CO2 + Pyruvate-dehydrogenase-acetylDHlipoyl | unknownCompartment1 | - | RPPX_RS07575 | -
RXN0-1133: dihydrolipoyllysine-residue acetyltransferase;dihydrolipoamide acetyltransferase;lipoate acetyltransferase | CoA + Pyruvate-dehydrogenase-acetylDHlipoyl → acetyl-CoA + Pyruvate-dehydrogenase-dihydrolipoate | unknownCompartment1 | - | RPPX_RS07580 | -